One subsystem of ModelinRefCondition_thf_c (bgoli/cbmpy-dev), a genome-scale metabolic model of an organism or community that the file does not name: 5 reactions.
The model file names no subsystems; reactions are grouped by the subsystem or pathway that their identifiers have in BiGG, VMH, KEGG or MetaCyc, so a group may be only a fragment of its pathway.

1. 2-dehydro-3-deoxy-phosphogluconate aldolase, EC 4.1.3.16, 4.1.3.42
   4-Hydroxy-2-oxoglutarate ⇌ Pyruvate + Glyoxylate  (cytosol)

2. serine-glyoxilate aminotransferase, EC 2.6.1.45
   Glyoxylate + L-Serine ⇌ Glycine + Hydroxypyruvate  (cytosol)

3. glyoxylate dehydrogenase, EC 1.2.3.5
   O2 + H2O + Glyoxylate ⇌ H+ + Hydrogen peroxide + Oxalate  (cytosol)

4. Glycolate oxidase, EC 1.1.3.15
   O2 + Glycolate → Hydrogen peroxide + Glyoxylate  (cytosol)

5. Formate Dehydrogenase (ferrocytochrome c6) (periplasm)
   2 Ferricytochrome c6 [periplasm] + Formate [cytosol] → H+ [cytosol] + CO2 [cytosol] + 2 Ferrocytochrome c6 [periplasm]

Subsystem: Glyoxylate and dicarboxylate metabolism